One subsystem of Gut microbiome atlas model msp_1308, a genome-scale metabolic model of Turicibacter sanguinis 2 (metagenomic species pangenome msp_1308): 6 reactions.
The model file names no subsystems; reactions are grouped by the subsystem or pathway that their identifiers have in BiGG, VMH, KEGG or MetaCyc, so a group may be only a fragment of its pathway.

1. rxn07849, EC 1.2.99.5
   H2O + Formylmethanofuran <=> Formate + Methanofuran  (cytosol)

2. rxn11858, EC 4.1.3.-
   H2O + Acetyl-CoA + 2-Oxoadipate => CoA + H+ + (R)-(homo)2citrate  (cytosol)

3. rxn11859, EC 4.1.3.-
   H2O + Acetyl-CoA + 2-Oxopimelate => CoA + H+ + (R)-(homo)3citrate  (cytosol)

4. ATP:D-fructose-6-phosphate 1-phosphotransferase, EC 2.7.1.11
   ATP + D-fructose-6-phosphate => ADP + D-fructose-1,6-bisphosphate  (cytosol)

5. D-Fructose-1,6-bisphosphate 1-phosphohydrolase, EC 3.1.3.11
   H2O + D-fructose-1,6-bisphosphate => Phosphate + H+ + D-fructose-6-phosphate  (cytosol)

6. D-Fructose-1,6-bisphosphate D-glyceraldehyde-3-phosphate-lyase, EC 4.1.2.13
   D-fructose-1,6-bisphosphate <=> Glycerone-phosphate + Glyceraldehyde3-phosphate  (cytosol)

Subsystem: Methane metabolism